AGORA2 Escherichia coli E2348 69: Cell wall biosynthesis
Organism: Escherichia coli E2348 69
39 reactions and 34 genes.

1. R07384 (CDPEAS)
   CMP + 2 H+ + Plasmenylethanolamine <-> 1-Alkenyl-2-acylglycerol + CDP-ethanolamine(1-)  (cytosol)
   Genes: WP_000964131.1 or L890_RS07780

2. Ethanolamine ammonia-lyase (ETHAAL), EC 4.3.1.7
   Ethanolamine -> Acetaldehyde + Ammonium  (cytosol)
   Genes: (WP_000769961.1 or L890_RS22445) or L890_RS04360

3. Ethanolamine phosphorylase (ETHAP), EC 4.99.1.-
   Ethanolamine + phosphate -> (2-Aminoethyl)phosphonate + Hydrogen peroxide  (cytosol)
   Genes: L890_RS19625

4. glucosamine-1-phosphate N-acetyltransferase (G1PACT), EC 2.3.1.157
   Acetyl-CoA + D-Glucosamine 1-phosphate -> N-Acetyl-D-glucosamine 1-phosphate + CoA + H+  (cytosol)
   Genes: 216593.1.4542_5_4.peg

5. glutamine synthetase (uaaAgld) (GLNSP1), EC 6.3.1.2
   ATP + Ammonium + Undecaprenyl-diphospho-N-acetylmuramoyl-(N-acetylglucosamine)-L-alanyl-D-glutamyl-L-lysyl-D-alanyl-D-alanine -> ADP + H+ + phosphate + Undecaprenyl-diphospho-N-acetylmuramoyl-(N-acetylglucosamine)-L-alanyl-D-glutaminyl-L-lysyl-D-alanyl-D-alanine  (cytosol)
   Genes: L890_RS12290

6. 3-hydroxybutyryl-CoA dehydrogenase (HBCD), EC 1.1.1.157
   3-hydroxyadipyl-CoA + NAD+ -> 2 H+ + NADH + 3-Oxoadipyl-CoA  (cytosol)

7. Hexadecanoyl(palmitoyl)-glycerol-3-phosphate O-acyltransferase (HDG3PACT)
   Glycerol 3-phosphate + fa6coa,Iso-C16:0 CoA Isohexadecanoyl-CoA <-> 1-hexadecanoyl-sn-glycerol 3-phosphate + CoA  (cytosol)
   Genes: (L890_RS08130 or WP_001272796.1) or (L890_RS00155 and L890_RS02875)

8. phosphoglucosamine mutase (PGAMT), EC 5.4.2.10
   D-Glucosamine 1-phosphate <-> D-Glucosamine 6-phosphate  (cytosol)
   Genes: 216593.1.4967_3.peg

9. Stearoyl-glycerol-3-phosphate O-acyltransferase (SGAT)
   Glycerol 3-phosphate + Stearoyl-CoA (n-C18:0CoA) -> 1-octadecanoyl-sn-glycerol 3-phosphate + CoA  (cytosol)
   Genes: (WP_001272796.1 or L890_RS08130) or (L890_RS02875 and L890_RS00155)

10. Tetradecanoyl-CoA(myristoyl)-glycerol-3-phosphate O-acyltransferase (TDG3PACT)
   Glycerol 3-phosphate + Tetradecanoyl-CoA (n-C14:0CoA) <-> 1-tetradecanoyl-sn-glycerol 3-phosphate + CoA  (cytosol)
   Genes: (L890_RS08130 or WP_001272796.1) or (L890_RS02875 and L890_RS00155)

11. dTDP-4-amino-4,6-dideoxy-D-glucose transaminase (TDPAGTA), EC 2.6.1.59
   dTDP-4-dehydro-6-deoxy-alpha-D-glucose(2-) + L-glutamate -> 2-Oxoglutarate + dTDP-4-amino-4,6-dideoxy-D-galactose  (cytosol)
   Genes: L890_RS06185

12. dTDP-4-amino-4,6-dideoxy-D-glucose acetyltransferase (TDPADGAT), EC 2.3.1.210
   Acetyl-CoA + dTDP-4-amino-4,6-dideoxy-D-galactose -> CoA + dTDP-4-acetamido-4,6-dideoxy-D-galactose + H+  (cytosol)
   Genes: L890_RS06190

13. DTDP-4-Dehydrorhamnose 3, 5-Epimerase (TDPDRE), EC 5.1.3.13
   dTDP-4-dehydro-6-deoxy-alpha-D-glucose(2-) -> dTDP-4-dehydro-6-deoxy-L-mannose(2-)  (cytosol)

14. myristoyl-lipoteichoic acid synthesis (n=24), linked, N-acetylglucosamine substituted (TECA5S140), EC 2.7.8.-
   Myristoyllipoteichoic acid (n=24), linked, unsubstituted + 24 UDP-N-acetyl-alpha-D-glucosamine(2-) <-> 24 H+ + Myristoyllipoteichoic acid (n=24), linked, N-acetyl-D-glucosamine + 24 UDP  (cytosol)
   Genes: L890_RS06220

15. palmitoyl-lipoteichoic acid synthesis (n=24), linked, N-acetylglucosamine substituted (TECA5S160), EC 2.7.8.-
   Palmitoyllipoteichoic acid (n=24), linked, unsubstituted + 24 UDP-N-acetyl-alpha-D-glucosamine(2-) <-> 24 H+ + Palmitoyllipoteichoic acid (n=24), linked, N-acetyl-D-glucosamine + 24 UDP  (cytosol)
   Genes: L890_RS06220

16. stearoyl-lipoteichoic acid synthesis (n=24), linked, N-acetylglucosamine substituted (TECA5S180), EC 2.7.8.-
   Stearoyllipoteichoic acid (n=24), linked, unsubstituted + 24 UDP-N-acetyl-alpha-D-glucosamine(2-) <-> 24 H+ + Stearoyllipoteichoic acid (n=24), linked, N-acetyl-D-glucosamine + 24 UDP  (cytosol)
   Genes: L890_RS06220

17. anteisopentadecanoyl-lipoteichoic acid synthesis (n=24), linked, N-acetylglucosamine substituted (TECA5SAI15), EC 2.7.8.-
   Anteisopentadecanoyllipoteichoic acid (n=24), linked, unsubstituted + 24 UDP-N-acetyl-alpha-D-glucosamine(2-) <-> Anteisopentadecanoyllipoteichoic acid (n=24), linked, N-acetyl-D-glucosamine + 24 H+ + 24 UDP  (cytosol)
   Genes: L890_RS06220

18. anteisoheptadecanoyl-lipoteichoic acid synthesis (n=24), linked, N-acetylglucosamine substituted (TECA5SAI17), EC 2.7.8.-
   Anteisoheptadecanoyllipoteichoic acid (n=24), linked, unsubstituted + 24 UDP-N-acetyl-alpha-D-glucosamine(2-) <-> Anteisoheptadecanoyllipoteichoic acid (n=24), linked, N-acetyl-D-glucosamine + 24 H+ + 24 UDP  (cytosol)
   Genes: L890_RS06220

19. isotetradecanoyl-lipoteichoic acid synthesis (n=24), linked, N-acetylglucosamine substituted (TECA5SI14), EC 2.7.8.-
   Isotetradecanoyllipoteichoic acid (n=24), linked, unsubstituted + 24 UDP-N-acetyl-alpha-D-glucosamine(2-) <-> 24 H+ + Isotetradecanoyllipoteichoic acid (n=24), linked, N-acetyl-D-glucosamine + 24 UDP  (cytosol)
   Genes: L890_RS06220

20. isopentadecanoyl-lipoteichoic acid synthesis (n=24), linked, N-acetylglucosamine substituted (TECA5SI15), EC 2.7.8.-
   Isopentadecanoyllipoteichoic acid (n=24), linked, unsubstituted + 24 UDP-N-acetyl-alpha-D-glucosamine(2-) <-> 24 H+ + Isopentadecanoyllipoteichoic acid (n=24), linked, N-acetyl-D-glucosamine + 24 UDP  (cytosol)
   Genes: L890_RS06220

21. isohexadecanoyl-lipoteichoic acid synthesis (n=24), linked, N-acetylglucosamine substituted (TECA5SI16), EC 2.7.8.-
   Isohexadecanoyllipoteichoic acid (n=24), linked, unsubstituted + 24 UDP-N-acetyl-alpha-D-glucosamine(2-) <-> 24 H+ + Isohexadecanoyllipoteichoic acid (n=24), linked, N-acetyl-D-glucosamine + 24 UDP  (cytosol)
   Genes: L890_RS06220

22. isoheptadecanoyl-lipoteichoic acid synthesis (n=24), linked, N-acetylglucosamine substituted (TECA5SI17), EC 2.7.8.-
   Isoheptadecanoyllipoteichoic acid (n=24), linked, unsubstituted + 24 UDP-N-acetyl-alpha-D-glucosamine(2-) <-> 24 H+ + Isoheptadecanoyllipoteichoic acid (n=24), linked, N-acetyl-D-glucosamine + 24 UDP  (cytosol)
   Genes: L890_RS06220

23. UDP-N-acetylenolpyruvoylglucosamine reductase (UAPGR), EC 1.1.1.158
   H+ + NADPH + UDP-N-acetyl-3-O-(1-carboxyvinyl)-D-glucosamine -> NADP+ + UDP-N-acetylmuramate  (cytosol)
   Genes: L890_RS19790 or WP_001016654.1

24. UDP-N-acetylmuramoyl-L-alanine synthetase (UAMAS), EC 6.3.2.8
   L-alanine + ATP + UDP-N-acetylmuramate -> ADP + H+ + phosphate + UDP-N-acetylmuramoyl-L-alanine  (cytosol)
   Genes: L890_RS07760 or (WP_000030920.1 or WP_000919226.1)

25. UDP-N-acetylmuramoyl-L-alanyl-D-glutamate synthetase (UAMAGS), EC 6.3.2.9
   ATP + D-Glutamate + UDP-N-acetylmuramoyl-L-alanine -> ADP + H+ + phosphate + UDP-N-acetylmuramoyl-L-alanyl-D-glutamate  (cytosol)
   Genes: L890_RS07775

26. UDP-N-acetylmuramoyl-L-alanyl-D-glutamate:L-lysine ligase (AMAGLL)
   ATP + L-lysine + UDP-N-acetylmuramoyl-L-alanyl-D-glutamate <-> ADP + H+ + phosphate + UDP-N-acetylmuramoyl-L-alanyl-alpha-D-glutamyl-L-lysine  (cytosol)
   Genes: L890_RS00615 or WP_000192756.1

27. UDP-N-acetylmuramoyl-L-alanyl-D-glutamyl-meso-2,6-diaminopimelate synthetase (UAAGDS), EC 6.3.2.13
   meso-2,6-Diaminoheptanedioate + ATP + UDP-N-acetylmuramoyl-L-alanyl-D-glutamate -> ADP + H+ + phosphate + UDP-N-acetylmuramoyl-L-alanyl-D-gamma-glutamyl-meso-2,6-diaminopimelate  (cytosol)
   Genes: L890_RS07790

28. UDP-N-acetylmuramoyl-L-alanyl-D-glutamyl-meso-2,6-diaminopimeloyl-D-alanyl-D-alanine synthetase (UGMDDS), EC 6.3.2.15
   D-Alanyl-D-alanine + ATP + UDP-N-acetylmuramoyl-L-alanyl-D-gamma-glutamyl-meso-2,6-diaminopimelate -> ADP + H+ + phosphate + UDP-N-acetylmuramoyl-L-alanyl-D-glutamyl-meso-2,6-diaminopimeloyl-D-alanyl-D-alanine  (cytosol)

29. phospho-N-acetylmuramoyl-pentapeptide-transferase (meso-2,6-diaminopimelate) (PAPPT3), EC 2.7.8.13
   Undecaprenyl phosphate + UDP-N-acetylmuramoyl-L-alanyl-D-glutamyl-meso-2,6-diaminopimeloyl-D-alanyl-D-alanine -> Undecaprenyl-diphospho-N-acetylmuramoyl-L-alanyl-D-glutamyl-meso-2,6-diaminopimeloyl-D-alanyl-D-alanine + UMP  (cytosol)
   Genes: L890_RS07780 or WP_000964131.1

30. UDP-N-acetylglucosamine-N-acetylmuramyl-(pentapeptide)pyrophosphoryl-undecaprenol N-acetylglucosamine transferase (UAGPT3), EC 2.4.1.227
   UDP-N-acetyl-alpha-D-glucosamine(2-) + Undecaprenyl-diphospho-N-acetylmuramoyl-L-alanyl-D-glutamyl-meso-2,6-diaminopimeloyl-D-alanyl-D-alanine -> H+ + Undecaprenyl-diphospho-N-acetylmuramoyl-(N-acetylglucosamine)-L-ala-D-glu-meso-2,6-diaminopimeloyl-D-ala-D-ala + UDP  (cytosol)
   Genes: WP_000016564.1 or L890_RS07765

31. glutamine synthetase (uaagmda) (GLNSP3), EC 6.3.1.2
   ATP + Ammonium + Undecaprenyl-diphospho-N-acetylmuramoyl-(N-acetylglucosamine)-L-ala-D-glu-meso-2,6-diaminopimeloyl-D-ala-D-ala -> ADP + H+ + phosphate + Undecaprenyl-diphospho-N-acetylmuramoyl-(N-acetylglucosamine)-L-alanyl-D-glutaminyl-meso-2,6-diaminopimeloyl-D-alanyl-D-alanine  (cytosol)
   Genes: L890_RS12290

32. Peptidoglycan subunit synthesis (PEPGLY)
   Peptidoglycan polymer (n-1 subunits) + H+ + Undecaprenyl-diphospho-N-acetylmuramoyl-(N-acetylglucosamine)-L-ala-D-glu-meso-2,6-diaminopimeloyl-D-ala-D-ala -> Peptidoglycan polymer (n subunits) + CO2 + Undecaprenyl diphosphate  (cytosol)
   Genes: L890_RS19515 or L890_RS07470

33. undecaprenyl-diphosphatase (UDCPDP), EC 3.6.1.27
   H2O + Undecaprenyl diphosphate -> H+ + phosphate + Undecaprenyl phosphate  (cytosol)
   Genes: WP_001296428.1 or WP_000892317.1 or L890_RS00165

34. UDP-N-acetylglucosamine:undecaprenylphosphate N-acetylglucosamine -1-phosphate transferase (ACGAMT), EC 2.7.8.33
   UDP-N-acetyl-alpha-D-glucosamine(2-) + Undecaprenyl phosphate -> UMP + Undecaprenyl diphospho N-acetyl-glucosamine  (cytosol)
   Genes: L890_RS06220

35. phospho-N-acetylmuramoyl-pentapeptide-transferase (gamma-glutamate) (PAPPT2), EC 2.7.8.13
   UDP-N-acetylmuramoyl-L-alanyl-gamma-D-glutamyl-L-lysyl-D-alanyl-D-alanine + Undecaprenyl phosphate -> Undecaprenyl-diphospho-N-acetylmuramoyl-L-alanyl-gamma-D-glutamyl-L-lysyl-D-alanyl-D-alanine + UMP  (cytosol)
   Genes: L890_RS07780 or WP_000964131.1

36. UDP-N-acetylglucosamine-N-acetylmuramyl-(pentapeptide)pyrophosphoryl-undecaprenol N-acetylglucosamine transferase (UAGPT2), EC 2.4.1.227
   Undecaprenyl-diphospho-N-acetylmuramoyl-L-alanyl-gamma-D-glutamyl-L-lysyl-D-alanyl-D-alanine + UDP-N-acetyl-alpha-D-glucosamine(2-) -> H+ + Undecaprenyl-diphospho-N-acetylmuramoyl-(N-acetylglucosamine)-L-alanyl-gamma-D-glutamyl-L-lysyl-D-alanyl-D-alanine + UDP  (cytosol)
   Genes: L890_RS07765 or WP_000016564.1

37. glutamine synthetase (uaaGgla) (GLNSP2), EC 6.3.1.2
   ATP + Ammonium + Undecaprenyl-diphospho-N-acetylmuramoyl-(N-acetylglucosamine)-L-alanyl-gamma-D-glutamyl-L-lysyl-D-alanyl-D-alanine -> ADP + H+ + phosphate + Undecaprenyl-diphospho-N-acetylmuramoyl-(N-acetylglucosamine)-L-alanyl-D-isoglutaminyl-L-lysyl-D-alanyl-D-alanine  (cytosol)
   Genes: L890_RS12290

38. Undecaprenyl diphosphate synthase (UDCPDPS), EC 2.5.1.31
   Farnesyl diphosphate + 8 Isopentenyl diphosphate -> 8 Diphosphate + Undecaprenyl diphosphate  (cytosol)
   Genes: L890_RS07335

39. URFGTT, EC 2.1.1.-
   2-Octaprenyl-6-methoxy-1,4-benzoquinone + S-Adenosyl-L-methionine -> 2-Octaprenyl-3-methyl-6-methoxy-1,4-benzoquinone + S-Adenosyl-L-homocysteine + H+  (cytosol)
   Genes: 216593.1.4658_13.peg

Genes: L890_RS06220, L890_RS00615, WP_000192756.1, WP_000964131.1, L890_RS07780, WP_000769961.1, L890_RS22445, L890_RS04360, L890_RS19625, 216593.1.4542_5_4.peg, L890_RS12290, L890_RS08130, WP_001272796.1, L890_RS00155, L890_RS02875, L890_RS19515, L890_RS07470, 216593.1.4967_3.peg, L890_RS06190, L890_RS06185, L890_RS07790, L890_RS07765, WP_000016564.1, L890_RS07775, L890_RS07760, WP_000030920.1, WP_000919226.1, L890_RS19790, WP_001016654.1, WP_001296428.1, WP_000892317.1, L890_RS00165, L890_RS07335, 216593.1.4658_13.peg